Biotin metabolism in Escherichia coli TA271
Subsystem of AGORA2 Escherichia coli TA271, a genome-scale metabolic model of Escherichia coli TA271, version 2.01. It holds 17 reactions and 9 genes.

reaction | equation | compartment | EC | gene rule | PMID
8-amino-7-oxononanoate synthase | L-alanine + H+ + Pimeloyl-CoA ⇌ 8-Amino-7-oxononanoate + CO2 + CoA | cytosol | 2.3.1.47 | - | -
adenosylmethionine-8-amino-7-oxononanoate transaminase | 8-Amino-7-oxononanoate + S-Adenosyl-L-methionine ⇌ S-Adenosyl-4-methylthio-2-oxobutanoate + 7,8-Diaminononanoate | cytosol | 2.6.1.62 | 656443.3.1042.peg | -
dethiobiotin synthase | ATP + CO2 + 7,8-Diaminononanoate → ADP + Dethiobiotin + 3 H+ + phosphate | cytosol | 6.3.3.3 | 656443.3.1047.peg or 656443.3.2241.peg | -
Biotin synthase | S-Adenosyl-L-methionine + Dethiobiotin + Sulfur → Biotin + 5-Deoxyadenosine + H+ + L-methionine | cytosol | 2.8.1.6 | 656443.3.1043.peg | -
Biotin sulfoxide reductase | d-biotin d-sulfoxide + H+ + NADH → Biotin + H2O + NAD+ | cytosol | 1.-.-.- | ECLG_RS03980 | -
Biotin sulfoxide reductase | d-biotin d-sulfoxide + H+ + NADPH → Biotin + H2O + NADP+ | cytosol | 1.-.-.- | ECLG_RS03980 | -
biotin-carboxyl-carrier-protein:carbon-dioxide ligase (ADP-forming) | Holocarboxylase (biotin covalent bound to Lys residue of apoC) + ATP + Bicarbonate → ADP + Carboxybiotin-carboxyl-carrier protein + H+ + phosphate | cytosol | - | unknown gene and ECLG_RS01835 and ECLG_RS05365 and ECLG_RS05370 | -
Malonyl-CoA methyltransferase BioC | S-Adenosyl-L-methionine + Malonyl-CoA → S-Adenosyl-L-homocysteine + Malonyl-CoA methyl ester | cytosol | 2.1.1.197 | - | -
Malonyl-CoA condensation catalyzed by FabH | H+ + Malonyl-[acyl-carrier protein] + Malonyl-CoA methyl ester → 3-ketoglutaryl-ACP methyl ester + CO2 + CoA | cytosol | - | - | -
3-ketoacyl-ACP-reductase (FabG) | 3-ketoglutaryl-ACP methyl ester + H+ + NADPH → 3-hydroxyglutaryl-ACP methyl ester + NADP+ | cytosol | - | - | -
3-hydroxyacyl-ACP-dehydratase (FabZ) | 3-hydroxyglutaryl-ACP methyl ester → Enoylglutaryl-ACP methyl ester + H2O | cytosol | - | - | -
Enoyl-ACP-reductase (FabI) | Enoylglutaryl-ACP methyl ester + H+ + NADPH → Glutaryl-ACP methyl ester + NADP+ | cytosol | - | - | -
Glutaryl-ACP condensation catalyzed by FabB or FabF | Glutaryl-ACP methyl ester + H+ + Malonyl-[acyl-carrier protein] → 3-ketopimeloyl-ACP methyl ester + acyl carrier protein + CO2 | cytosol | - | - | -
3-ketoacyl-ACP-reductase (FabG) | 3-ketopimeloyl-ACP methyl ester + H+ + NADPH → 3-hydroxypimeloyl-ACP methyl ester + NADP+ | cytosol | - | - | -
3-hydroxyacyl-ACP-dehydratase (FabZ) | 3-hydroxypimeloyl-ACP methyl ester → Enoylpimeloyl-ACP methyl ester + H2O | cytosol | - | - | -
Enoyl-ACP-reductase (FabI) | Enoylpimeloyl-ACP methyl ester + H+ + NADPH → NADP+ + Pimeloyl-ACP methyl ester | cytosol | - | - | -
Cleavage of ester from pimeloyl-ACP methyl ester (BioH) | H2O + Pimeloyl-ACP methyl ester → H+ + methanol + Pimeloyl-ACP | cytosol | 3.1.1.85 | 656443.3.4305_4.peg | -

Genes: 656443.3.1042.peg, ECLG_RS03980, ECLG_RS01835, ECLG_RS05365, ECLG_RS05370, 656443.3.1043.peg, 656443.3.1047.peg, 656443.3.2241.peg, 656443.3.4305_4.peg